One subsystem of 1501391.3 (emmamglass/ProbioticsAndWomensHealth), a genome-scale metabolic model of Alistipes inops: 17 reactions and 16 genes.
The model file names no subsystems; reactions are grouped by the subsystem or pathway that their identifiers have in BiGG, VMH, KEGG or MetaCyc, so a group may be only a fragment of its pathway.
Gene identifiers with a prefix, such as ald:GFH31_08390, appear to be sequence matches in KEGG and can belong to other species.

1. (R)-2-hydroxyacid:NAD+ oxidoreductase, EC 1.1.1.272, 1.1.1.337
   (2R)-3-Sulfolactate + NAD ⇌ 3-Sulfopyruvate + NADH + H+  (cytosol)
   Genes: ald:GFH31_08390

2. L-Cysteate:2-oxoglutarate aminotransferase, EC 2.6.1.1
   2-Oxoglutarate + L-Cysteate ⇌ L-Glutamate + 3-Sulfopyruvate  (cytosol)
   Genes: ash:AL1_26810

3. 3-Sulfino-L-Alanine:2-Oxoglutarate Aminotransferase, EC 2.6.1.1
   2-Oxoglutarate + 3-Sulfinoalanine ⇌ 3-Sulfinopyruvate + L-Glutamate  (cytosol)
   Genes: ash:AL1_26810

4. CGT, EC 2.6.1.1, 2.6.1.3
   L-Glutamate + Mercaptopyruvate ⇌ 2-Oxoglutarate + L-Cysteine  (cytosol)
   Genes: ash:AL1_26810

5. 2-keto-4-methylthiobutyrate transamination, EC 2.6.1.5, 2.6.1.57
   4-methylthio 2-oxobutyrate + L-Glutamate ⇌ 2-Oxoglutarate + L-Methionine  (cytosol)
   Genes: mdv:C5Q96_00430

6. Methionine Adenosyltransferase, EC 2.5.1.6
   L-Methionine + H2O + ATP → Phosphate + PPi + S-Adenosyl-L-methionine + H+  (cytosol)
   Genes: ash:AL1_25380

7. DNA (cytosine-5-)-methyltransferase, EC 2.1.1.37
   DNA cytosine + S-Adenosyl-L-methionine ⇌ DNA 5-methylcytosine + S-Adenosyl-homocysteine + H+  (cytosol)
   Genes: ank:AnaeK_3948 or echg:FY206_05140

8. ADENOSYLHOMOCYSTEINASE-RXN, EC 3.3.1.1
   H2O + S-Adenosyl-homocysteine ⇌ Homocysteine + Adenosine  (cytosol)
   Genes: afd:Alfi_2473

9. 5-Methyltetrahydrofolate:L-homocysteine S-methyltransferase, EC 2.1.1.13
   Homocysteine + 5-Methyltetrahydrofolate ⇌ L-Methionine + Tetrahydrofolate  (cytosol)
   Genes: daa:AKL17_2636 or acou:A5CBH24_05470

10. L-Cysteine Hydrogen-Sulfide-Lyase (Deaminating; Pyruvate-Forming), EC 4.1.99.1, 4.4.1.1, 4.4.1.28
   H2O + L-Cysteine → H2S + NH3 + Pyruvate + H+  (cytosol)
   Genes: mvu:Metvu_0638 or ald:GFH31_09135

11. L-Cystine L-Cysteine-Lyase (Deaminating), EC 4.4.1.1, 4.4.1.8
   L-Cystine + H2O ⇌ Thiocysteine + NH3 + Pyruvate  (cytosol)
   Genes: ald:GFH31_09135

12. 3-Mercaptopyruvate:cyanide sulfurtransferase, EC 2.8.1.2
   Mercaptopyruvate + Sulfite ⇌ Pyruvate + H2S2O3  (cytosol)
   Genes: bri:FDF13_08965

13. Cysteine Synthase, EC 2.5.1.47, 2.5.1.65
   H2S + O-Acetyl-L-serine → Acetate + L-Cysteine  (cytosol)
   Genes: pfla:Pflav_073950

14. Cysteine Dioxygenase, EC 1.13.11.20
   O2 + L-Cysteine ⇌ H+ + 3-Sulfinoalanine  (cytosol)
   Genes: sur:STAUR_8399

15. L-Serine hydro-lyase (deaminating), EC 4.3.1.17
   L-Serine ⇌ Dehydroalanine + H2O  (cytosol)
   Genes: aok:A3BBH6_05340

16. Beta-cystathionase, EC 4.4.1.8
   (2R)-2-azaniumyl-4-{[(2R)-2-azaniumyl-2-carboxylatoethyl]sulfanyl}butanoate + H2O → Homocysteine + NH3 + Pyruvate  (cytosol)
   Genes: ald:GFH31_09135

17. Serine Acetyltransferase, EC 2.3.1.30
   Acetyl-CoA + L-Serine ⇌ CoA + O-Acetyl-L-serine  (cytosol)
   Genes: mpl:Mpal_1220

Genes: mvu:Metvu_0638, ald:GFH31_09135, ash:AL1_25380, ald:GFH31_08390, aok:A3BBH6_05340, ank:AnaeK_3948, echg:FY206_05140, pfla:Pflav_073950, bri:FDF13_08965, ash:AL1_26810, mpl:Mpal_1220, afd:Alfi_2473, sur:STAUR_8399, mdv:C5Q96_00430, daa:AKL17_2636, acou:A5CBH24_05470

Subsystem: Cysteine and methionine metabolism